# Cardiolipin Biosynthesis CL(22:5(4Z,7Z,10Z,13Z,16Z)/22:5(7Z,10Z,13Z,16Z,19Z)/22:6(4Z,7Z,10Z,13Z,16Z,19Z)/22:5(4Z,7Z,10Z,13Z,16Z)) (SMP0030016, PW030894)

Organism: Homo sapiens
Category: Metabolic

## Summary
Cardiolipin (CL) is an important component of the inner mitochondrial membrane where it constitutes about 20% of the total lipid composition. It is essential for the optimal function of numerous enzymes that are involved in mitochondrial energy metabolism. (Wikipedia) Cardiolipin biosynthesis occurs mainly in the mitochondria, but there also exists an alternative synthesis route for CDP-diacylglycerol that takes place in the endoplasmic reticulum. This second route may supplement this pathway. All membrane-localized enzymes are coloured dark green in the image. First, dihydroxyacetone phosphate (or glycerone phosphate) from glycolysis is used by the cytosolic enzyme glycerol-3-phosphate dehydrogenase [NAD(+)] to synthesize sn-glycerol 3-phosphate. Second, the mitochondrial outer membrane enzyme glycerol-3-phosphate acyltransferase esterifies an acyl-group to the sn-1 position of sn-glycerol 3-phosphate to form 1-acyl-sn-glycerol 3-phosphate (lysophosphatidic acid or LPA). Third, the enzyme 1-acyl-sn-glycerol-3-phosphate acyltransferase converts LPA into phosphatidic acid (PA or 1,2-diacyl-sn-glycerol 3-phosphate) by esterifying an acyl-group to the sn-2 position of the glycerol backbone. PA is then transferred to the inner mitochondrial membrane to continue cardiolipin synthesis. Fourth, magnesium-dependent phosphatidate cytidylyltransferase catalyzes the conversion of PA into CDP-diacylglycerol. Fifth, CDP-diacylglycerol--glycerol-3-phosphate 3-phosphatidyltransferase synthesizes phosphatidylglycerophosphate (PGP). Sixth, phosphatidylglycerophosphatase and protein-tyrosine phosphatase dephosphorylates PGP to form phosphatidylglycerol (PG). Last, cardiolipin synthase catalyzes the synthesis of cardiolipin by transferring a phosphatidyl group from a second CDP-diacylglycerol to PG. It requires a divalent metal cation cofactor.

## Proteins
Phosphatidate cytidylyltransferase 2 (CDS2, O95674); Cardiolipin synthase (CRLS1, Q9UJA2); CDP-diacylglycerol--glycerol-3-phosphate 3-phosphatidyltransferase, mitochondrial (PGS1, Q32NB8); Glycerol-3-phosphate acyltransferase 1, mitochondrial (GPAM, Q9HCL2); Glycerol-3-phosphate dehydrogenase [NAD(+)], cytoplasmic (GPD1, P21695); Phosphatidylglycerophosphatase and protein-tyrosine phosphatase 1 (PTPMT1, Q8WUK0); 1-acyl-sn-glycerol-3-phosphate acyltransferase epsilon (AGPAT5, Q9NUQ2)

## Metabolites
CDP-DG(22:5(4Z,7Z,10Z,13Z,16Z)/22:5(7Z,10Z,13Z,16Z,19Z)); CDP-DG(22:6(4Z,7Z,10Z,13Z,16Z,19Z)/22:5(4Z,7Z,10Z,13Z,16Z)); CL(22:5(4Z,7Z,10Z,13Z,16Z)/22:5(7Z,10Z,13Z,16Z,19Z)/22:6(4Z,7Z,10Z,13Z,16Z,19Z)/22:5(4Z,7Z,10Z,13Z,16Z)); Clupanodonoyl-CoA; Coenzyme A; Cytidine monophosphate; Cytidine triphosphate; Dihydroxyacetone phosphate; Glycerol 3-phosphate; Hydrogen Ion; LPA(22:5(4Z,7Z,10Z,13Z,16Z)/0:0); NAD; NADH; Osbondoyl-CoA; PA(22:5(4Z,7Z,10Z,13Z,16Z)/22:5(7Z,10Z,13Z,16Z,19Z)); PG(22:5(4Z,7Z,10Z,13Z,16Z)/22:5(7Z,10Z,13Z,16Z,19Z)); PGP(22:5(4Z,7Z,10Z,13Z,16Z)/22:5(7Z,10Z,13Z,16Z,19Z)); Phosphate; Pyrophosphate; Water

## Steps
1. NADH + Dihydroxyacetone phosphate + Hydrogen Ion => NAD + Glycerol 3-phosphate; catalysed by Glycerol-3-phosphate dehydrogenase [NAD(+)], cytoplasmic (GPD1)
2. Osbondoyl-CoA + Glycerol 3-phosphate => Coenzyme A + LPA(22:5(4Z,7Z,10Z,13Z,16Z)/0:0); catalysed by Glycerol-3-phosphate acyltransferase 1, mitochondrial (GPAM)
3. Clupanodonoyl-CoA + LPA(22:5(4Z,7Z,10Z,13Z,16Z)/0:0) => Coenzyme A + PA(22:5(4Z,7Z,10Z,13Z,16Z)/22:5(7Z,10Z,13Z,16Z,19Z)); catalysed by 1-acyl-sn-glycerol-3-phosphate acyltransferase epsilon (AGPAT5)
4. Cytidine triphosphate + PA(22:5(4Z,7Z,10Z,13Z,16Z)/22:5(7Z,10Z,13Z,16Z,19Z)) => Pyrophosphate + CDP-DG(22:5(4Z,7Z,10Z,13Z,16Z)/22:5(7Z,10Z,13Z,16Z,19Z)); catalysed by Phosphatidate cytidylyltransferase 2 (CDS2); EC 2.7.7.41
5. CDP-DG(22:5(4Z,7Z,10Z,13Z,16Z)/22:5(7Z,10Z,13Z,16Z,19Z)) + Glycerol 3-phosphate => Cytidine monophosphate + PGP(22:5(4Z,7Z,10Z,13Z,16Z)/22:5(7Z,10Z,13Z,16Z,19Z)); catalysed by CDP-diacylglycerol--glycerol-3-phosphate 3-phosphatidyltransferase, mitochondrial (PGS1); EC 2.7.8.5
6. Water + PGP(22:5(4Z,7Z,10Z,13Z,16Z)/22:5(7Z,10Z,13Z,16Z,19Z)) => Phosphate + PG(22:5(4Z,7Z,10Z,13Z,16Z)/22:5(7Z,10Z,13Z,16Z,19Z)); catalysed by Phosphatidylglycerophosphatase and protein-tyrosine phosphatase 1 (PTPMT1)
7. CDP-DG(22:6(4Z,7Z,10Z,13Z,16Z,19Z)/22:5(4Z,7Z,10Z,13Z,16Z)) + PG(22:5(4Z,7Z,10Z,13Z,16Z)/22:5(7Z,10Z,13Z,16Z,19Z)) => Cytidine monophosphate + CL(22:5(4Z,7Z,10Z,13Z,16Z)/22:5(7Z,10Z,13Z,16Z,19Z)/22:6(4Z,7Z,10Z,13Z,16Z,19Z)/22:5(4Z,7Z,10Z,13Z,16Z)); catalysed by Cardiolipin synthase (CRLS1)

## Linked pathways
Glycolysis via Dihydroxyacetone phosphate

## References
PMID 16678169, PMID 21173190, PMID 22409430, PMID 18238778, PMID 16460752, PMID 24549054, PMID 7772607, PMID 14702039, PMID 17974005